bin_24_unicycler (gzampieri/coco_paper): Fatty acid synthesis
Organism: an organism or community that the file does not name
13 reactions and 4 genes.
The model file names no subsystems; reactions are grouped by the subsystem or pathway that their identifiers have in BiGG, VMH, KEGG or MetaCyc, so a group may be only a fragment of its pathway.

- Acetoacetyl-ACP + 11 H+ + 3 Malonyl-[acyl-carrier protein] + 8 NADPH → 3 Acyl carrier protein + 3 CO2 + Decanoyl-ACP (n-C10:0ACP) + 4 H2O + 8 NADP+ in the cytosol. Fatty acid biosynthesis (n-C10:0), encoded by bin_24_unicycler__3_64.
- Decanoyl-ACP (n-C10:0ACP) + 3 H+ + Malonyl-[acyl-carrier protein] + 2 NADPH → Acyl carrier protein + CO2 + Dodecanoyl-ACP (n-C12:0ACP) + H2O + 2 NADP+ in the cytosol. Fatty acid biosynthesis (n-C12:0), encoded by bin_24_unicycler__3_64.
- Dodecanoyl-ACP (n-C12:0ACP) + 3 H+ + Malonyl-[acyl-carrier protein] + 2 NADPH → Acyl carrier protein + CO2 + H2O + Myristoyl-ACP (n-C14:0ACP) + 2 NADP+ in the cytosol. Fatty acid biosynthesis (n-C14:0), encoded by bin_24_unicycler__3_64.
- 3 H+ + Malonyl-[acyl-carrier protein] + Myristoyl-ACP (n-C14:0ACP) + 2 NADPH → Acyl carrier protein + CO2 + H2O + 2 NADP+ + Palmitoyl-ACP (n-C16:0ACP) in the cytosol. Fatty acid biosynthesis (n-C16:0), encoded by bin_24_unicycler__3_64.
- 3 H+ + Malonyl-[acyl-carrier protein] + 2 NADPH + Palmitoyl-ACP (n-C16:0ACP) → Acyl carrier protein + CO2 + H2O + 2 NADP+ + Octadecanoyl-ACP (n-C18:0ACP) in the cytosol. Fatty acid biosynthesis (n-C18:0), encoded by bin_24_unicycler__3_64.
- 2 H+ + Malonyl-[acyl-carrier protein] + NADPH + Palmitoyl-ACP (n-C16:0ACP) → Acyl carrier protein + CO2 + H2O + NADP+ + Cis-octadec-11-enoyl-[acyl-carrier protein] (n-C18:1) in the cytosol. Fatty acid biosynthesis (n-C18:1), encoded by bin_24_unicycler__3_64.
- 2 H+ + Malonyl-[acyl-carrier protein] + NADPH + Palmitoyl-ACP (n-C16:0ACP) → (R)-3-Hydroxyoctadecanoyl-[acyl-carrier protein] + Acyl carrier protein + CO2 + NADP+ in the cytosol. KAS HP2, encoded by bin_24_unicycler__3_64.
- 2 H+ + Malonyl-[acyl-carrier protein] + Myristoyl-ACP (n-C14:0ACP) + NADPH → Acyl carrier protein + CO2 + H2O + Cis-hexadec-9-enoyl-[acyl-carrier protein] (n-C16:1) + NADP+ in the cytosol. Fatty acid biosynthesis (n-C16:1), encoded by bin_24_unicycler__3_64.
- 2 H+ + Malonyl-[acyl-carrier protein] + Myristoyl-ACP (n-C14:0ACP) + NADPH → R-3-hydroxypalmitoyl-[acyl-carrier protein] + Acyl carrier protein + CO2 + NADP+ in the cytosol. KAS HP, encoded by bin_24_unicycler__3_64.
- Dodecanoyl-ACP (n-C12:0ACP) + 2 H+ + Malonyl-[acyl-carrier protein] + NADPH → Acyl carrier protein + CO2 + H2O + NADP+ + Cis-tetradec-7-enoyl-[acyl-carrier protein] (n-C14:1) in the cytosol. Fatty acid biosynthesis (n-C14:1), encoded by bin_24_unicycler__3_64.
- Acetyl-CoA + 23 H+ + 8 Malonyl-CoA + 16 NADPH → 8 CO2 + 9 CoA + 7 H2O + 16 NADP+ + Octadecanoate (n-C18:0) in the cytosol. B-ketoacyl synthetase (octadecanoate) (EC 2.3.1.41), encoded by bin_24_unicycler__3_66 or (bin_24_unicycler__3_63 and bin_24_unicycler__3_64 and bin_24_unicycler__3_66) or (bin_24_unicycler__3_63 and bin_24_unicycler__3_64 and bin_24_unicycler__3_66 and bin_24_unicycler__6_16).
- Acetyl-CoA + 22 H+ + 8 Malonyl-CoA + 15 NADPH → 8 CO2 + 9 CoA + 7 H2O + 15 NADP+ + Octadecenoate (n-C18:1) in the cytosol. B-ketoacyl synthetase (n-C18:1), encoded by bin_24_unicycler__3_66 or (bin_24_unicycler__3_63 and bin_24_unicycler__3_64 and bin_24_unicycler__3_66) or (bin_24_unicycler__3_63 and bin_24_unicycler__3_64 and bin_24_unicycler__3_66 and bin_24_unicycler__6_16).
- Acetyl-CoA + 19 H+ + 7 Malonyl-CoA + 13 NADPH → 7 CO2 + 8 CoA + 6 H2O + Hexadecenoate (n-C16:1) + 13 NADP+ in the cytosol. B-ketoacyl synthetase (n-C16:1), encoded by bin_24_unicycler__3_66 or (bin_24_unicycler__3_63 and bin_24_unicycler__3_64 and bin_24_unicycler__3_66) or (bin_24_unicycler__3_63 and bin_24_unicycler__3_64 and bin_24_unicycler__3_66 and bin_24_unicycler__6_16).